One subsystem of SRR22360817_bin.27 (ParkinsonLab/Chicken_microbiome), a genome-scale metabolic model of an organism or community that the file does not name: 3 reactions and 2 genes.

1. L-Leucine:2-oxoglutarate aminotransferase, EC 2.6.1.42
   2-Oxoglutarate + L-Leucine ⇌ L-Glutamate + 4MOP  (cytosol)
   Genes: k141_160376_8222_7167 or k141_212465_1101_13
   KEGG R01090; MetaNetX MNXR96229

2. L-Valine:2-oxoglutarate aminotransferase, EC 2.6.1.42
   2-Oxoglutarate + L-Valine ⇌ L-Glutamate + 3-Methyl-2-oxobutanoate  (cytosol)
   Genes: k141_160376_8222_7167 or k141_212465_1101_13
   KEGG R01214; MetaNetX MNXR96230

3. L-Isoleucine:2-oxoglutarate aminotransferase, EC 2.6.1.42
   2-Oxoglutarate + L-Isoleucine ⇌ L-Glutamate + 3MOP  (cytosol)
   Genes: k141_160376_8222_7167 or k141_212465_1101_13
   KEGG R02199; MetaNetX MNXR96228

Subsystem: L-isoleucine biosynthesis I (from threonine)